One subsystem of Path2Models BMID000000141669, a genome-scale metabolic model of Geobacillus thermoglucosidasius (strain C56-YS93): 6 reactions and 9 genes.
The model assigns no subsystems; reactions are grouped by the KEGG pathway of their KEGG reaction, so a group may be only a fragment of its pathway. Arrows are two-way because the pipeline did not curate directions.

1. R05351, EC 1.1.1.-
   H(+) + NADH(2-) + acetyl-CoA(4-) <=> CoA + oxirane + NAD(+)  (intracellular)
   Genes: Geoth_0631

2. trans-3-Chloro-2-propene-1-ol:NAD+ oxidoreductase, EC 1.1.1.1
   H(+) + NADH(2-) + trans-3-Chloroallyl aldehyde <=> 3-chloroprop-2-en-1-ol + NAD(+)  (intracellular)
   Genes: Geoth_1917 or Geoth_3108 or Geoth_3823 or Geoth_3897

3. cis-3-chloro-2-propene-1-ol:NAD+ oxidoreductase, EC 1.1.1.1
   H(+) + NADH(2-) + cis-3-Chloroallyl aldehyde <=> cis-3-chloroprop-2-en-1-ol + NAD(+)  (intracellular)
   Genes: Geoth_1917 or Geoth_3108 or Geoth_3823 or Geoth_3897

4. Chloroacetaldehyde:NAD+ oxidoreductase, EC 1.2.1.-, 1.2.1.3
   2 H(+) + NADH(2-) + chloroacetate <=> chloroacetaldehyde + H2O + NAD(+)  (intracellular)
   Genes: Geoth_0268 or Geoth_0652 or Geoth_2974 or Geoth_3494

5. R05237, EC 1.2.1.3
   H2O + trans-3-Chloroallyl aldehyde <=> 2 H(+) + 3-chloroacrylate  (intracellular)
   Genes: Geoth_0268 or Geoth_0652 or Geoth_2974 or Geoth_3494

6. R05238, EC 1.2.1.3
   H2O + cis-3-Chloroallyl aldehyde <=> 2 H(+) + cis-3-Chloroacrylic acid  (intracellular)
   Genes: Geoth_0268 or Geoth_0652 or Geoth_2974 or Geoth_3494

Subsystem: Chloroalkane and chloroalkene degradation